One subsystem of Model Exported from COBRA Toolbox (emilpaulitz/PCM), a genome-scale metabolic model of an organism or community that the file does not name: 3 reactions and 7 genes.

1. ATP:D-glucose 6-phosphotransferase, EC 2.7.1.1, 2.7.1.2
   Adenosine 5-triphosphate + Glucose + H+, proton -> Adenosine 5-diphosphate + D-Glucose 6-phosphate  (chloroplast)
   Genes: CFC21_014342 or CFC21_014344 or CFC21_014346 or CFC21_020634

2. alpha-D-glucose 1,6-phosphomutase, EC 5.4.2.2
   2 H+, proton + Glucose 1-phosphate <-> D-Glucose 6-phosphate  (chloroplast)
   Genes: CFC21_056434

3. Phosphoglucomutase, EC 5.4.2.2
   beta-D-glucose 6-phosphate <-> Glucose 1-phosphate  (chloroplast)
   Genes: CFC21_056434 or lcl_CM022221.1_prot_KAF7047511.1_617 or lcl_CM022222.1_prot_KAF7052336.1_577

Subsystem: MetaCyc:GDP-alpha-D-glucose biosynthesis